A KEGG organism pathway
Organism: Corynebacterium glutamicum MB001 (Prokaryotes > Bacteria > Actinomycetota > Corynebacterium)
The steps and any description are KEGG's general ones. This genome's genes are matched to them by orthology.

## Genes
cgp_2697: single-strand binding protein [K03111]
ssb (cgp_3307): single-strand binding protein [K03111]
recF (cgp_0005): DNA replication and repair protein RecF [K03629]
recO (cgp_2509): DNA repair protein RecO [K03584]
recR (cgp_0298): DNA repair protein (RecF pathway) [K06187]
recA (cgp_2141): recombinase [K03553]
polA (cgp_1525): DNA polymerase I [K02335; EC 2.7.7.7]
ruvA (cgp_1870): holliday junction resolvasome DNA-binding subunit [K03550]
cgp_1869: holliday junction resolvasome helicase subunit [K03551; EC 5.6.2.4]
ruvC (cgp_1871): crossover junction endodeoxyribonuclease [K01159; EC 3.1.21.10]
cgp_0039: putative transcriptional regulator [K03655; EC 5.6.2.4]
cgp_1498: ATP-dependent DNA helicase, RecG-family [K03655; EC 5.6.2.4]
dnaE1 (cgp_2338): DNA-directed DNA polymerase, polymerase III, alpha chain [K02337; EC 2.7.7.7]
dnaN (cgp_0004): DNA polymerase III, beta chain [K02338; EC 2.7.7.7]
dnaZX (cgp_0296): DNA polymerase III, gamma and tau subunit [K02343; EC 2.7.7.7]
cgp_2576: DNA-directed DNA polymerase, polymerase III delta subunit [K02340; EC 2.7.7.7]
dnaX (cgp_0376): putative DNA polymerase III, delta' subunit [K02341; EC 2.7.7.7]
cgp_0302: putative DNA polymerase III, epsilon subunit [K02342; EC 2.7.7.7]
cgp_1400: putative DNA polymerase III, Gram-positive-type alpha subunit [K02342; EC 2.7.7.7]
dnaQ2 (cgp_1457): putative DNA polymerase III, epsilon subunit [K02342; EC 2.7.7.7]
cgp_2321: DNA-directed DNA polymerase, DNA polymerase III epsilon subunit [K02342; EC 2.7.7.7]
priA (cgp_1805): primosomal protein N' (replication factor Y), helicase superfamily II-type [K04066; EC 5.6.2.4]

The pathway described above: Homologous recombination - Corynebacterium glutamicum MB001
KEGG pathway cgm03440
Class: Genetic Information Processing > Replication and repair
